A KEGG organism pathway
Organism: Burkholderia cenocepacia J2315 (Prokaryotes > Bacteria > Betaproteobacteria > Burkholderia)
Derived from the reference map by orthology, which does not show that the pathway is active here.

Reaction sequence 1:
Step 1: Acetyl-[acyl-carrier protein] + Malonyl-[acyl-carrier protein] => Acetoacetyl-[acp]. Acetyl-[acyl-carrier protein] + Malonyl-[acyl-carrier protein] <=> Acetoacetyl-[acp] + CO2 + Acyl-carrier protein (R04355, EC 2.3.1.179, 2.3.1.41). Catalysed by 3-oxoacyl-[acyl-carrier-protein] synthase I: BCAL0838; 3-oxoacyl-[acyl-carrier-protein] synthase II: fabF2 (BCAL0996), fabF1 (BCAL2874).
Step 2: Acetoacetyl-[acp] => (3R)-3-Hydroxybutanoyl-[acyl-carrier protein]. (3R)-3-Hydroxybutanoyl-[acyl-carrier protein] + NADP+ <=> Acetoacetyl-[acp] + NADPH + H+ (R04533, EC 1.1.1.100). Catalysed by 3-oxoacyl-[acyl-carrier protein] reductase: BCAL0846, fabG2 (BCAL0994), BCAL1425, BCAL2386, BCAL2464, BCAL2624, BCAL2689, fabG1 (BCAL2876), BCAM0568, BCAM0640, BCAM2001.
Step 3: (3R)-3-Hydroxybutanoyl-[acyl-carrier protein] => But-2-enoyl-[acyl-carrier protein]. (3R)-3-Hydroxybutanoyl-[acyl-carrier protein] <=> But-2-enoyl-[acyl-carrier protein] + H2O (R04428, EC 4.2.1.59). Catalysed by 3-hydroxyacyl-[acyl-carrier-protein] dehydratase: fabZ (BCAL2080).
Step 4: But-2-enoyl-[acyl-carrier protein] => Butyryl-[acp]. Butyryl-[acp] + NAD+ <=> But-2-enoyl-[acyl-carrier protein] + NADH + H+ (R04429, EC 1.3.1.9). Catalysed by enoyl-[acyl-carrier protein] reductase / trans-2-enoyl-CoA reductase (NAD+): BCAM2650.
Step 5: Butyryl-[acp] + Malonyl-[acyl-carrier protein] => 3-Oxohexanoyl-[acp]. Butyryl-[acp] + Malonyl-[acyl-carrier protein] <=> 3-Oxohexanoyl-[acp] + CO2 + Acyl-carrier protein (R04952, EC 2.3.1.179, 2.3.1.41). Catalysed by 3-oxoacyl-[acyl-carrier-protein] synthase I: BCAL0838; 3-oxoacyl-[acyl-carrier-protein] synthase II: fabF2, fabF1.
Step 6: 3-Oxohexanoyl-[acp] => (3R)-3-Hydroxyhexanoyl-[acyl-carrier protein]. (3R)-3-Hydroxyhexanoyl-[acyl-carrier protein] + NADP+ <=> 3-Oxohexanoyl-[acp] + NADPH + H+ (R04953, EC 1.1.1.100). Catalysed by 3-oxoacyl-[acyl-carrier protein] reductase: BCAL0846, fabG2, BCAL1425, BCAL2386, BCAL2464, BCAL2624, BCAL2689, fabG1, BCAM0568, BCAM0640, BCAM2001.
Step 7: (3R)-3-Hydroxyhexanoyl-[acyl-carrier protein] => trans-Hex-2-enoyl-[acp]. (3R)-3-Hydroxyhexanoyl-[acyl-carrier protein] <=> trans-Hex-2-enoyl-[acp] + H2O (R04954, EC 4.2.1.59). Catalysed by 3-hydroxyacyl-[acyl-carrier-protein] dehydratase: fabZ.
Step 8: trans-Hex-2-enoyl-[acp] => Hexanoyl-[acp]. Hexanoyl-[acp] + NAD+ <=> trans-Hex-2-enoyl-[acp] + NADH + H+ (R04955, EC 1.3.1.9). Catalysed by enoyl-[acyl-carrier protein] reductase / trans-2-enoyl-CoA reductase (NAD+): BCAM2650.
Step 9: Hexanoyl-[acp] + Malonyl-[acyl-carrier protein] => 3-Oxooctanoyl-[acp]. Hexanoyl-[acp] + Malonyl-[acyl-carrier protein] <=> 3-Oxooctanoyl-[acp] + CO2 + Acyl-carrier protein (R04957, EC 2.3.1.179, 2.3.1.41). Catalysed by 3-oxoacyl-[acyl-carrier-protein] synthase I: BCAL0838; 3-oxoacyl-[acyl-carrier-protein] synthase II: fabF2, fabF1.
Step 10: 3-Oxooctanoyl-[acp] => (3R)-3-Hydroxyoctanoyl-[acyl-carrier protein]. (3R)-3-Hydroxyoctanoyl-[acyl-carrier protein] + NADP+ <=> 3-Oxooctanoyl-[acp] + NADPH + H+ (R04536, EC 1.1.1.100). Catalysed by 3-oxoacyl-[acyl-carrier protein] reductase: BCAL0846, fabG2, BCAL1425, BCAL2386, BCAL2464, BCAL2624, BCAL2689, fabG1, BCAM0568, BCAM0640, BCAM2001.
Step 11: (3R)-3-Hydroxyoctanoyl-[acyl-carrier protein] => trans-Oct-2-enoyl-[acp]. (3R)-3-Hydroxyoctanoyl-[acyl-carrier protein] <=> trans-Oct-2-enoyl-[acp] + H2O (R04537, EC 4.2.1.59). Catalysed by 3-hydroxyacyl-[acyl-carrier-protein] dehydratase: fabZ.
Step 12: trans-Oct-2-enoyl-[acp] => Octanoyl-[acp]. Octanoyl-[acp] + NAD+ <=> trans-Oct-2-enoyl-[acp] + NADH + H+ (R04958, EC 1.3.1.9). Catalysed by enoyl-[acyl-carrier protein] reductase / trans-2-enoyl-CoA reductase (NAD+): BCAM2650.
Step 13: Octanoyl-[acp] + Malonyl-[acyl-carrier protein] => 3-Oxodecanoyl-[acp]. Octanoyl-[acp] + Malonyl-[acyl-carrier protein] <=> 3-Oxodecanoyl-[acp] + CO2 + Acyl-carrier protein (R04960, EC 2.3.1.179, 2.3.1.41). Catalysed by 3-oxoacyl-[acyl-carrier-protein] synthase I: BCAL0838; 3-oxoacyl-[acyl-carrier-protein] synthase II: fabF2, fabF1.
Step 14: 3-Oxodecanoyl-[acp] => (3R)-3-Hydroxydecanoyl-[acyl-carrier protein]. (3R)-3-Hydroxydecanoyl-[acyl-carrier protein] + NADP+ <=> 3-Oxodecanoyl-[acp] + NADPH (R04534, EC 1.1.1.100). Catalysed by 3-oxoacyl-[acyl-carrier protein] reductase: BCAL0846, fabG2, BCAL1425, BCAL2386, BCAL2464, BCAL2624, BCAL2689, fabG1, BCAM0568, BCAM0640, BCAM2001.
Step 15: (3R)-3-Hydroxydecanoyl-[acyl-carrier protein] => trans-Dec-2-enoyl-[acp]. (3R)-3-Hydroxydecanoyl-[acyl-carrier protein] <=> trans-Dec-2-enoyl-[acp] + H2O (R04535, EC 4.2.1.59). Catalysed by 3-hydroxyacyl-[acyl-carrier-protein] dehydratase: fabZ.
Step 16: trans-Dec-2-enoyl-[acp] => Decanoyl-[acp]. Decanoyl-[acp] + NAD+ <=> trans-Dec-2-enoyl-[acp] + NADH + H+ (R04961, EC 1.3.1.9). Catalysed by enoyl-[acyl-carrier protein] reductase / trans-2-enoyl-CoA reductase (NAD+): BCAM2650.
Step 17: Decanoyl-[acp] + Malonyl-[acyl-carrier protein] => 3-Oxododecanoyl-[acp]. Decanoyl-[acp] + Malonyl-[acyl-carrier protein] <=> 3-Oxododecanoyl-[acp] + CO2 + Acyl-carrier protein (R04963, EC 2.3.1.179, 2.3.1.41). Catalysed by 3-oxoacyl-[acyl-carrier-protein] synthase I: BCAL0838; 3-oxoacyl-[acyl-carrier-protein] synthase II: fabF2, fabF1.
Step 18: 3-Oxododecanoyl-[acp] => (3R)-3-Hydroxydodecanoyl-[acyl-carrier protein]. (3R)-3-Hydroxydodecanoyl-[acyl-carrier protein] + NADP+ <=> 3-Oxododecanoyl-[acp] + NADPH + H+ (R04964, EC 1.1.1.100). Catalysed by 3-oxoacyl-[acyl-carrier protein] reductase: BCAL0846, fabG2, BCAL1425, BCAL2386, BCAL2464, BCAL2624, BCAL2689, fabG1, BCAM0568, BCAM0640, BCAM2001.
Step 19: (3R)-3-Hydroxydodecanoyl-[acyl-carrier protein] => trans-Dodec-2-enoyl-[acp]. (3R)-3-Hydroxydodecanoyl-[acyl-carrier protein] <=> trans-Dodec-2-enoyl-[acp] + H2O (R04965, EC 4.2.1.59). Catalysed by 3-hydroxyacyl-[acyl-carrier-protein] dehydratase: fabZ.
Step 20: trans-Dodec-2-enoyl-[acp] => Dodecanoyl-[acyl-carrier protein]. Dodecanoyl-[acyl-carrier protein] + NAD+ <=> trans-Dodec-2-enoyl-[acp] + NADH + H+ (R04724, EC 1.3.1.9). Catalysed by enoyl-[acyl-carrier protein] reductase / trans-2-enoyl-CoA reductase (NAD+): BCAM2650.
Step 21: Dodecanoyl-[acyl-carrier protein] + Malonyl-[acyl-carrier protein] => 3-Oxotetradecanoyl-[acp]. Dodecanoyl-[acyl-carrier protein] + Malonyl-[acyl-carrier protein] <=> 3-Oxotetradecanoyl-[acp] + CO2 + Acyl-carrier protein (R04726, EC 2.3.1.179, 2.3.1.41). Catalysed by 3-oxoacyl-[acyl-carrier-protein] synthase I: BCAL0838; 3-oxoacyl-[acyl-carrier-protein] synthase II: fabF2, fabF1.
Step 22: 3-Oxotetradecanoyl-[acp] => (3R)-3-Hydroxytetradecanoyl-[acyl-carrier protein]. (3R)-3-Hydroxytetradecanoyl-[acyl-carrier protein] + NADP+ <=> 3-Oxotetradecanoyl-[acp] + NADPH + H+ (R04566, EC 1.1.1.100). Catalysed by 3-oxoacyl-[acyl-carrier protein] reductase: BCAL0846, fabG2, BCAL1425, BCAL2386, BCAL2464, BCAL2624, BCAL2689, fabG1, BCAM0568, BCAM0640, BCAM2001.
Step 23: (3R)-3-Hydroxytetradecanoyl-[acyl-carrier protein] => trans-Tetradec-2-enoyl-[acp]. (3R)-3-Hydroxytetradecanoyl-[acyl-carrier protein] <=> trans-Tetradec-2-enoyl-[acp] + H2O (R04568, EC 4.2.1.59). Catalysed by 3-hydroxyacyl-[acyl-carrier-protein] dehydratase: fabZ.
Step 24: trans-Tetradec-2-enoyl-[acp] => Tetradecanoyl-[acp]. Tetradecanoyl-[acp] + NAD+ <=> trans-Tetradec-2-enoyl-[acp] + NADH + H+ (R04966, EC 1.3.1.9). Catalysed by enoyl-[acyl-carrier protein] reductase / trans-2-enoyl-CoA reductase (NAD+): BCAM2650.
Step 25: Tetradecanoyl-[acp] + Malonyl-[acyl-carrier protein] => 3-Oxohexadecanoyl-[acp]. Tetradecanoyl-[acp] + Malonyl-[acyl-carrier protein] <=> 3-Oxohexadecanoyl-[acp] + CO2 + Acyl-carrier protein (R04968, EC 2.3.1.179, 2.3.1.41). Catalysed by 3-oxoacyl-[acyl-carrier-protein] synthase I: BCAL0838; 3-oxoacyl-[acyl-carrier-protein] synthase II: fabF2, fabF1.
Step 26: 3-Oxohexadecanoyl-[acp] => (3R)-3-Hydroxypalmitoyl-[acyl-carrier protein]. (3R)-3-Hydroxypalmitoyl-[acyl-carrier protein] + NADP+ <=> 3-Oxohexadecanoyl-[acp] + NADPH + H+ (R04543, EC 1.1.1.100). Catalysed by 3-oxoacyl-[acyl-carrier protein] reductase: BCAL0846, fabG2, BCAL1425, BCAL2386, BCAL2464, BCAL2624, BCAL2689, fabG1, BCAM0568, BCAM0640, BCAM2001.
Step 27: (3R)-3-Hydroxypalmitoyl-[acyl-carrier protein] => trans-Hexadec-2-enoyl-[acp]. (3R)-3-Hydroxypalmitoyl-[acyl-carrier protein] <=> trans-Hexadec-2-enoyl-[acp] + H2O (R04544, EC 4.2.1.59). Catalysed by 3-hydroxyacyl-[acyl-carrier-protein] dehydratase: fabZ.
Step 28: trans-Hexadec-2-enoyl-[acp] => Hexadecanoyl-[acp]. Hexadecanoyl-[acp] + NAD+ <=> trans-Hexadec-2-enoyl-[acp] + NADH + H+ (R04969, EC 1.3.1.9). Catalysed by enoyl-[acyl-carrier protein] reductase / trans-2-enoyl-CoA reductase (NAD+): BCAM2650.

Reaction sequence 2:
Step 1: Palmitoyl-CoA => trans-Hexadec-2-enoyl-CoA. Palmitoyl-CoA + FAD <=> trans-Hexadec-2-enoyl-CoA + FADH2 (R01279, EC 1.3.8.7). Catalysed by acyl-CoA dehydrogenase: BCAL1720, BCAM0142, BCAM0255, BCAM1346, BCAS0020, BCAS0208.
Step 2: trans-Hexadec-2-enoyl-CoA <=> (S)-3-Hydroxyhexadecanoyl-CoA. (S)-3-Hydroxyhexadecanoyl-CoA <=> trans-Hexadec-2-enoyl-CoA + H2O (R04738, EC 4.2.1.17). Catalysed by enoyl-CoA hydratase: paaF (BCAL0409).
Step 3: (S)-3-Hydroxyhexadecanoyl-CoA <=> 3-Oxopalmitoyl-CoA. (S)-3-Hydroxyhexadecanoyl-CoA + NAD+ <=> 3-Oxopalmitoyl-CoA + NADH + H+ (R04737, EC 1.1.1.35). Catalysed by 3-hydroxyacyl-CoA dehydrogenase: BCAL0716, BCAL0885, BCAL1979.
Step 4: 3-Oxopalmitoyl-CoA <=> Tetradecanoyl-CoA + Acetyl-CoA. Tetradecanoyl-CoA + Acetyl-CoA <=> CoA + 3-Oxopalmitoyl-CoA (R03991, EC 2.3.1.16). Catalysed by acetyl-CoA acyltransferase: BCAL1977, BCAM1623, BCAM1629, BCAL0886.
Step 5: Tetradecanoyl-CoA => trans-Tetradec-2-enoyl-CoA. Tetradecanoyl-CoA + FAD <=> trans-Tetradec-2-enoyl-CoA + FADH2 (R03990, EC 1.3.8.7). Catalysed by acyl-CoA dehydrogenase: BCAL1720, BCAM0142, BCAM0255, BCAM1346, BCAS0020, BCAS0208.
Step 6: trans-Tetradec-2-enoyl-CoA <=> (S)-3-Hydroxytetradecanoyl-CoA. (S)-3-Hydroxytetradecanoyl-CoA <=> trans-Tetradec-2-enoyl-CoA + H2O (R04740, EC 4.2.1.17). Catalysed by enoyl-CoA hydratase: paaF.
Step 7: (S)-3-Hydroxytetradecanoyl-CoA <=> 3-Oxotetradecanoyl-CoA. (S)-3-Hydroxytetradecanoyl-CoA + NAD+ <=> 3-Oxotetradecanoyl-CoA + NADH (R04739, EC 1.1.1.35). Catalysed by 3-hydroxyacyl-CoA dehydrogenase: BCAL0716, BCAL0885, BCAL1979.
Step 8: 3-Oxotetradecanoyl-CoA <=> Lauroyl-CoA + Acetyl-CoA. Lauroyl-CoA + Acetyl-CoA <=> CoA + 3-Oxotetradecanoyl-CoA (R03858, EC 2.3.1.16). Catalysed by acetyl-CoA acyltransferase: BCAL1977, BCAM1623, BCAM1629, BCAL0886.
Step 9: Lauroyl-CoA => 2-trans-Dodecenoyl-CoA. Lauroyl-CoA + FAD <=> 2-trans-Dodecenoyl-CoA + FADH2 (R03857, EC 1.3.8.7). Catalysed by acyl-CoA dehydrogenase: BCAL1720, BCAM0142, BCAM0255, BCAM1346, BCAS0020, BCAS0208.
Step 10: 2-trans-Dodecenoyl-CoA <=> (S)-3-Hydroxydodecanoyl-CoA. (S)-3-Hydroxydodecanoyl-CoA <=> 2-trans-Dodecenoyl-CoA + H2O (R04170, EC 4.2.1.17). Catalysed by enoyl-CoA hydratase: paaF.
Step 11: (S)-3-Hydroxydodecanoyl-CoA <=> 3-Oxododecanoyl-CoA. (S)-3-Hydroxydodecanoyl-CoA + NAD+ <=> 3-Oxododecanoyl-CoA + NADH + H+ (R04741, EC 1.1.1.35). Catalysed by 3-hydroxyacyl-CoA dehydrogenase: BCAL0716, BCAL0885, BCAL1979.
Step 12: 3-Oxododecanoyl-CoA <=> Decanoyl-CoA + Acetyl-CoA. Decanoyl-CoA + Acetyl-CoA <=> CoA + 3-Oxododecanoyl-CoA (R04742, EC 2.3.1.16). Catalysed by acetyl-CoA acyltransferase: BCAL1977, BCAM1623, BCAM1629, BCAL0886.
Step 13: Decanoyl-CoA => trans-Dec-2-enoyl-CoA. Decanoyl-CoA + FAD <=> trans-Dec-2-enoyl-CoA + FADH2 (R04754, EC 1.3.8.7). Catalysed by acyl-CoA dehydrogenase: BCAL1720, BCAM0142, BCAM0255, BCAM1346, BCAS0020, BCAS0208.
Step 14: trans-Dec-2-enoyl-CoA <=> (S)-Hydroxydecanoyl-CoA. (S)-Hydroxydecanoyl-CoA <=> trans-Dec-2-enoyl-CoA + H2O (R04744, EC 4.2.1.17). Catalysed by enoyl-CoA hydratase: paaF.
Step 15: (S)-Hydroxydecanoyl-CoA <=> 3-Oxodecanoyl-CoA. (S)-Hydroxydecanoyl-CoA + NAD+ <=> 3-Oxodecanoyl-CoA + NADH + H+ (R04743, EC 1.1.1.35). Catalysed by 3-hydroxyacyl-CoA dehydrogenase: BCAL0716, BCAL0885, BCAL1979.
Step 16: 3-Oxodecanoyl-CoA <=> Octanoyl-CoA + Acetyl-CoA. Octanoyl-CoA + Acetyl-CoA <=> CoA + 3-Oxodecanoyl-CoA (R03778, EC 2.3.1.16). Catalysed by acetyl-CoA acyltransferase: BCAL1977, BCAM1623, BCAM1629, BCAL0886.
Step 17: Octanoyl-CoA => trans-Oct-2-enoyl-CoA. Octanoyl-CoA + FAD <=> trans-Oct-2-enoyl-CoA + FADH2 (R03777, EC 1.3.8.7). Catalysed by acyl-CoA dehydrogenase: BCAL1720, BCAM0142, BCAM0255, BCAM1346, BCAS0020, BCAS0208.
Step 18: trans-Oct-2-enoyl-CoA <=> (S)-3-Hydroxyoctanoyl-CoA. (S)-3-Hydroxyoctanoyl-CoA <=> trans-Oct-2-enoyl-CoA + H2O (R04746, EC 4.2.1.17). Catalysed by enoyl-CoA hydratase: paaF.
Step 19: (S)-3-Hydroxyoctanoyl-CoA <=> 3-Oxooctanoyl-CoA. (S)-3-Hydroxyoctanoyl-CoA + NAD+ <=> 3-Oxooctanoyl-CoA + NADH + H+ (R04745, EC 1.1.1.35). Catalysed by 3-hydroxyacyl-CoA dehydrogenase: BCAL0716, BCAL0885, BCAL1979.
Step 20: 3-Oxooctanoyl-CoA <=> Hexanoyl-CoA + Acetyl-CoA. Hexanoyl-CoA + Acetyl-CoA <=> CoA + 3-Oxooctanoyl-CoA (R04747, EC 2.3.1.16). Catalysed by acetyl-CoA acyltransferase: BCAL1977, BCAM1623, BCAM1629, BCAL0886.
Step 21: Hexanoyl-CoA => trans-Hex-2-enoyl-CoA. Hexanoyl-CoA + FAD <=> trans-Hex-2-enoyl-CoA + FADH2 (R04751, EC 1.3.8.7). Catalysed by acyl-CoA dehydrogenase: BCAL1720, BCAM0142, BCAM0255, BCAM1346, BCAS0020, BCAS0208.
Step 22: trans-Hex-2-enoyl-CoA <=> (S)-Hydroxyhexanoyl-CoA. (S)-Hydroxyhexanoyl-CoA <=> trans-Hex-2-enoyl-CoA + H2O (R04749, EC 4.2.1.17). Catalysed by enoyl-CoA hydratase: paaF.
Step 23: (S)-Hydroxyhexanoyl-CoA <=> 3-Oxohexanoyl-CoA. (S)-Hydroxyhexanoyl-CoA + NAD+ <=> 3-Oxohexanoyl-CoA + NADH + H+ (R04748, EC 1.1.1.35). Catalysed by 3-hydroxyacyl-CoA dehydrogenase: BCAL0716, BCAL0885, BCAL1979.
Step 24: 3-Oxohexanoyl-CoA <=> Butanoyl-CoA + Acetyl-CoA. Acetyl-CoA + Butanoyl-CoA <=> CoA + 3-Oxohexanoyl-CoA (R01177, EC 2.3.1.16, 2.3.1.9). Catalysed by acetyl-CoA C-acetyltransferase: phaA (BCAL0832), phbA (BCAL1862), BCAL1977, BCAM1623, BCAM1629, bktB (BCAS0608), BCAS0737; acetyl-CoA acyltransferase: BCAL1977, BCAM1623, BCAM1629, BCAL0886.
Step 25: Butanoyl-CoA <=> Crotonoyl-CoA. Butanoyl-CoA + FAD <=> FADH2 + Crotonoyl-CoA (R01175, EC 1.3.8.7). Catalysed by acyl-CoA dehydrogenase: BCAL1720, BCAM0142, BCAM0255, BCAM1346, BCAS0020, BCAS0208.
Step 26: Crotonoyl-CoA <=> (S)-3-Hydroxybutanoyl-CoA. (S)-3-Hydroxybutanoyl-CoA <=> Crotonoyl-CoA + H2O (R03026, EC 4.2.1.17). Catalysed by enoyl-CoA hydratase: paaF.
Step 27: (S)-3-Hydroxybutanoyl-CoA <=> Acetoacetyl-CoA. (S)-3-Hydroxybutanoyl-CoA + NAD+ <=> Acetoacetyl-CoA + NADH + H+ (R01975, EC 1.1.1.35). Catalysed by 3-hydroxyacyl-CoA dehydrogenase: BCAL0716, BCAL0885, BCAL1979.
Step 28: Acetoacetyl-CoA <=> Acetyl-CoA. 2 Acetyl-CoA <=> CoA + Acetoacetyl-CoA (R00238, EC 2.3.1.16, 2.3.1.9). Catalysed by acetyl-CoA C-acetyltransferase: phaA, phbA, BCAL1977, BCAM1623, BCAM1629, bktB, BCAS0737; acetyl-CoA acyltransferase: BCAL1977, BCAM1623, BCAM1629, BCAL0886.

Reaction sequence 3 (genes listed for only part of it):
Step 1: Acetyl-CoA => Malonyl-CoA. ATP + Acetyl-CoA + HCO3- <=> ADP + Orthophosphate + Malonyl-CoA (R00742, EC 6.4.1.2). Catalysed by acetyl-CoA carboxylase, biotin carboxylase subunit: accC (BCAL0660), accC (BCAL3421); acetyl-CoA carboxylase carboxyl transferase subunit alpha: accA (BCAL2148); acetyl-CoA carboxylase carboxyl transferase subunit beta: accD (BCAM0994); acetyl-CoA carboxylase biotin carboxyl carrier protein: BCAL0661, accB (BCAL3420).
Step 2: Malonyl-CoA => Malonyl-[acyl-carrier protein]. Malonyl-CoA + Acyl-carrier protein <=> CoA + Malonyl-[acyl-carrier protein] (R01626, EC 2.3.1.39). Catalysed by [acyl-carrier-protein] S-malonyltransferase: fabD2 (BCAL0993), BCAL1246, fabD1 (BCAL2877).
Step 3: From the substrate of step 1: Acetyl-CoA => Acetyl-[acyl-carrier protein]. Reaction R01624. No gene is listed for this step.
Step 4: Acetyl-[acyl-carrier protein] + Malonyl-[acyl-carrier protein] => Acetoacetyl-[acp]. Reaction R04355 (BCAL0838, fabF2, fabF1), as in step 1 of reaction sequence 1.
- Alternative to steps 3-4: Acetyl-CoA + Malonyl-[acyl-carrier protein] => Acetoacetyl-[acp]. Acetyl-CoA + Malonyl-[acyl-carrier protein] <=> Acetoacetyl-[acp] + CoA + CO2 (R10707, EC 2.3.1.180). Catalysed by 3-oxoacyl-[acyl-carrier-protein] synthase III: fabH2 (BCAL0992), fabH1 (BCAL2878), BCAM0252, BCAM0253.

Further reactions:
- Hexadecanoic acid => Palmitoyl-CoA. ATP + Hexadecanoic acid + CoA <=> AMP + Palmitoyl-CoA + Diphosphate (R01280, EC 6.2.1.3). Catalysed by long-chain-fatty-acid---CoA ligase: BCAL1541, BCAL2772, fadD (BCAL3474), BCAS0616.
- Hexadecanoyl-[acp] => 3-Oxostearoyl-[acp]. Hexadecanoyl-[acp] + Malonyl-[acyl-carrier protein] <=> 3-Oxostearoyl-[acp] + Acyl-carrier protein + CO2 (R07762, EC 2.3.1.179, 2.3.1.41). Catalysed by 3-oxoacyl-[acyl-carrier-protein] synthase I: BCAL0838; 3-oxoacyl-[acyl-carrier-protein] synthase II: fabF2, fabF1.
- 3-Oxostearoyl-[acp] => (3R)-3-Hydroxyoctadecanoyl-[acyl-carrier protein]. 3-Oxostearoyl-[acp] + NADPH + H+ <=> (3R)-3-Hydroxyoctadecanoyl-[acyl-carrier protein] + NADP+ (R07763, EC 1.1.1.100). Catalysed by 3-oxoacyl-[acyl-carrier protein] reductase: BCAL0846, fabG2, BCAL1425, BCAL2386, BCAL2464, BCAL2624, BCAL2689, fabG1, BCAM0568, BCAM0640, BCAM2001.
- (3R)-3-Hydroxyoctadecanoyl-[acyl-carrier protein] => (2E)-Octadecenoyl-[acp]. (3R)-3-Hydroxyoctadecanoyl-[acyl-carrier protein] <=> (2E)-Octadecenoyl-[acp] + H2O (R07764, EC 2.3.1.-, 4.2.1.-). Catalysed by 3-hydroxyacyl-[acyl-carrier-protein] dehydratase: fabZ.
- Links Stearoyl-CoA and Oleoyl-CoA. Stearoyl-CoA + 2 Ferrocytochrome b5 + Oxygen + 2 H+ <=> Oleoyl-CoA + 2 Ferricytochrome b5 + 2 H2O (R02222, EC 1.14.19.1). Catalysed by stearoyl-CoA desaturase (Delta-9 desaturase): BCAL2719.

This pathway is Fatty acid metabolism - Burkholderia cenocepacia J2315.
KEGG pathway bcj01212
Class: Pathway map

Modules complete in this genome:
- beta-Oxidation, acyl-CoA synthesis (M00086)
- Fatty acid biosynthesis, initiation (M00082)
- Fatty acid biosynthesis, elongation (M00083)
- beta-Oxidation (M00087)
